A KEGG organism pathway
Organism: Campylobacter concisus ATCC 33237 (Prokaryotes > Bacteria > Campylobacterota > Campylobacter)
The steps and any description are KEGG's general ones. This genome's genes are matched to them by orthology.

## Interactions and regulation (reference wiring, genes placed by orthology)
  Key: -> activation, -| inhibition, => induced expression, =| repressed expression, --- binding, -+- dissociation, ..> indirect effect, -/- lost interaction, ... state change.
  luxS is linked to R-THMF (relation type not given)

## Genes
  luxS (CCON33237_1846): S-ribosylhomocysteine lyase [K07173; EC 4.4.1.21]
  trpE (CCON33237_1424): anthranilate synthase component I [K01657; EC 4.1.3.27]
  aroG (CCON33237_1026): 2-dehydro-3-deoxyphosphoheptonate aldolase (DAHP synthetase, class II) [K01626; EC 2.5.1.54]
  CCON33237_0178: long-chain-fatty-acid--CoA ligase/synthetase [K01897; EC 6.2.1.3]
  CCON33237_0168: transcriptional regulator, Fur family [K09823]
  ribA (CCON33237_0661): GTP cyclohydrolase II [K01497; EC 3.5.4.25]
  ribD (CCON33237_0485): diaminohydroxyphosphoribosylaminopyrimidine deaminase / 5-amino-6-(5-phosphoribosylamino)uracil reductase [K11752; EC 3.5.4.26, 1.1.1.193]
  cmeC (CCON33237_0232): multidrug efflux system CmeABC, outer membrane lipoprotein CmeC [K18139]
  oxaA (CCON33237_0752): membrane protein insertase, YidC/Oxa1 family [K03217]
  secE (CCON33237_0681): preprotein translocase SecYEG, SecE subunit [K03073]
  secG (CCON33237_1776): preprotein translocase SecYEG, SecG subunit [K03075]
  secY (CCON33237_1736): preprotein translocase SecYEG, SecY subunit [K03076]
  yajC (CCON33237_0718): preprotein translocase subunit YajC [K03210]
  secA (CCON33237_0780): preprotein translocase, SecA subunit [K03070; EC 7.4.2.8]
  ftsY (CCON33237_1138): cell division protein FtsY [K03110]
  ffh (CCON33237_0889): signal recognition particle protein [K03106; EC 3.6.5.4]

The pathway described above: Quorum sensing - Campylobacter concisus ATCC 33237
KEGG pathway ccoc02024
Class: Cellular Processes > Cellular community - prokaryotes
